A KEGG organism pathway
Organism: Yersinia pseudotuberculosis EP2/+ (Prokaryotes > Bacteria > Enterobacteria > Yersinia)
Genes are placed on KEGG's reference pathway by orthology. The organism may not use every step.

Reaction sequence 1 (genes listed for only part of it):
1) Palmitoyl-CoA => trans-Hexadec-2-enoyl-CoA. Palmitoyl-CoA + FAD <=> trans-Hexadec-2-enoyl-CoA + FADH2 (R01279, EC 1.3.99.-). Catalysed by acyl-CoA dehydrogenase: BZ20_1164.
2) trans-Hexadec-2-enoyl-CoA <=> (S)-3-Hydroxyhexadecanoyl-CoA. (S)-3-Hydroxyhexadecanoyl-CoA <=> trans-Hexadec-2-enoyl-CoA + H2O (R04738, EC 4.2.1.17). Catalysed by 3-hydroxyacyl-CoA dehydrogenase / enoyl-CoA hydratase / 3-hydroxybutyryl-CoA epimerase: fadJ (BZ20_3574); 3-hydroxyacyl-CoA dehydrogenase / enoyl-CoA hydratase / 3-hydroxybutyryl-CoA epimerase / enoyl-CoA isomerase: fadB (BZ20_1857).
3) (S)-3-Hydroxyhexadecanoyl-CoA <=> 3-Oxopalmitoyl-CoA. (S)-3-Hydroxyhexadecanoyl-CoA + NAD+ <=> 3-Oxopalmitoyl-CoA + NADH + H+ (R04737, EC 1.1.1.35). Catalysed by 3-hydroxyacyl-CoA dehydrogenase / enoyl-CoA hydratase / 3-hydroxybutyryl-CoA epimerase: fadJ; 3-hydroxyacyl-CoA dehydrogenase / enoyl-CoA hydratase / 3-hydroxybutyryl-CoA epimerase / enoyl-CoA isomerase: fadB.
4) 3-Oxopalmitoyl-CoA <=> Tetradecanoyl-CoA + Acetyl-CoA. Tetradecanoyl-CoA + Acetyl-CoA <=> CoA + 3-Oxopalmitoyl-CoA (R03991, EC 2.3.1.16). Catalysed by acetyl-CoA acyltransferase: fadA (BZ20_1858), fadI (BZ20_3573).
5) Tetradecanoyl-CoA => trans-Tetradec-2-enoyl-CoA. Tetradecanoyl-CoA + FAD <=> trans-Tetradec-2-enoyl-CoA + FADH2 (R03990, EC 1.3.99.-). Catalysed by acyl-CoA dehydrogenase: BZ20_1164.
6) trans-Tetradec-2-enoyl-CoA <=> (S)-3-Hydroxytetradecanoyl-CoA. (S)-3-Hydroxytetradecanoyl-CoA <=> trans-Tetradec-2-enoyl-CoA + H2O (R04740, EC 4.2.1.17). Catalysed by 3-hydroxyacyl-CoA dehydrogenase / enoyl-CoA hydratase / 3-hydroxybutyryl-CoA epimerase: fadJ; 3-hydroxyacyl-CoA dehydrogenase / enoyl-CoA hydratase / 3-hydroxybutyryl-CoA epimerase / enoyl-CoA isomerase: fadB.
7) (S)-3-Hydroxytetradecanoyl-CoA <=> 3-Oxotetradecanoyl-CoA. (S)-3-Hydroxytetradecanoyl-CoA + NAD+ <=> 3-Oxotetradecanoyl-CoA + NADH (R04739, EC 1.1.1.35). Catalysed by 3-hydroxyacyl-CoA dehydrogenase / enoyl-CoA hydratase / 3-hydroxybutyryl-CoA epimerase: fadJ; 3-hydroxyacyl-CoA dehydrogenase / enoyl-CoA hydratase / 3-hydroxybutyryl-CoA epimerase / enoyl-CoA isomerase: fadB.
8) 3-Oxotetradecanoyl-CoA <=> Lauroyl-CoA + Acetyl-CoA. Lauroyl-CoA + Acetyl-CoA <=> CoA + 3-Oxotetradecanoyl-CoA (R03858, EC 2.3.1.16). Catalysed by acetyl-CoA acyltransferase: fadA, fadI.
9) Lauroyl-CoA => 2-trans-Dodecenoyl-CoA. Lauroyl-CoA + FAD <=> 2-trans-Dodecenoyl-CoA + FADH2 (R03857, EC 1.3.99.-). Catalysed by acyl-CoA dehydrogenase: BZ20_1164.
10) 2-trans-Dodecenoyl-CoA <=> (S)-3-Hydroxydodecanoyl-CoA. (S)-3-Hydroxydodecanoyl-CoA <=> 2-trans-Dodecenoyl-CoA + H2O (R04170, EC 4.2.1.17). Catalysed by 3-hydroxyacyl-CoA dehydrogenase / enoyl-CoA hydratase / 3-hydroxybutyryl-CoA epimerase: fadJ; 3-hydroxyacyl-CoA dehydrogenase / enoyl-CoA hydratase / 3-hydroxybutyryl-CoA epimerase / enoyl-CoA isomerase: fadB.
11) (S)-3-Hydroxydodecanoyl-CoA <=> 3-Oxododecanoyl-CoA. (S)-3-Hydroxydodecanoyl-CoA + NAD+ <=> 3-Oxododecanoyl-CoA + NADH + H+ (R04741, EC 1.1.1.35). Catalysed by 3-hydroxyacyl-CoA dehydrogenase / enoyl-CoA hydratase / 3-hydroxybutyryl-CoA epimerase: fadJ; 3-hydroxyacyl-CoA dehydrogenase / enoyl-CoA hydratase / 3-hydroxybutyryl-CoA epimerase / enoyl-CoA isomerase: fadB.
12) 3-Oxododecanoyl-CoA <=> Decanoyl-CoA + Acetyl-CoA. Decanoyl-CoA + Acetyl-CoA <=> CoA + 3-Oxododecanoyl-CoA (R04742, EC 2.3.1.16). Catalysed by acetyl-CoA acyltransferase: fadA, fadI.
13) Decanoyl-CoA => trans-Dec-2-enoyl-CoA. Decanoyl-CoA + FAD <=> trans-Dec-2-enoyl-CoA + FADH2 (R04754, EC 1.3.99.-). Catalysed by acyl-CoA dehydrogenase: BZ20_1164.
14) trans-Dec-2-enoyl-CoA <=> (S)-Hydroxydecanoyl-CoA. (S)-Hydroxydecanoyl-CoA <=> trans-Dec-2-enoyl-CoA + H2O (R04744, EC 4.2.1.17). Catalysed by 3-hydroxyacyl-CoA dehydrogenase / enoyl-CoA hydratase / 3-hydroxybutyryl-CoA epimerase: fadJ; 3-hydroxyacyl-CoA dehydrogenase / enoyl-CoA hydratase / 3-hydroxybutyryl-CoA epimerase / enoyl-CoA isomerase: fadB.
15) (S)-Hydroxydecanoyl-CoA <=> 3-Oxodecanoyl-CoA. Reaction R04743. No gene is listed for this step.
16) 3-Oxodecanoyl-CoA <=> Octanoyl-CoA + Acetyl-CoA. Octanoyl-CoA + Acetyl-CoA <=> CoA + 3-Oxodecanoyl-CoA (R03778, EC 2.3.1.16). Catalysed by acetyl-CoA acyltransferase: fadA, fadI.
17) Octanoyl-CoA => trans-Oct-2-enoyl-CoA. Octanoyl-CoA + FAD <=> trans-Oct-2-enoyl-CoA + FADH2 (R03777, EC 1.3.99.-). Catalysed by acyl-CoA dehydrogenase: BZ20_1164.
18) trans-Oct-2-enoyl-CoA <=> (S)-3-Hydroxyoctanoyl-CoA. (S)-3-Hydroxyoctanoyl-CoA <=> trans-Oct-2-enoyl-CoA + H2O (R04746, EC 4.2.1.17). Catalysed by 3-hydroxyacyl-CoA dehydrogenase / enoyl-CoA hydratase / 3-hydroxybutyryl-CoA epimerase: fadJ; 3-hydroxyacyl-CoA dehydrogenase / enoyl-CoA hydratase / 3-hydroxybutyryl-CoA epimerase / enoyl-CoA isomerase: fadB.
19) (S)-3-Hydroxyoctanoyl-CoA <=> 3-Oxooctanoyl-CoA. (S)-3-Hydroxyoctanoyl-CoA + NAD+ <=> 3-Oxooctanoyl-CoA + NADH + H+ (R04745, EC 1.1.1.35). Catalysed by 3-hydroxyacyl-CoA dehydrogenase / enoyl-CoA hydratase / 3-hydroxybutyryl-CoA epimerase: fadJ; 3-hydroxyacyl-CoA dehydrogenase / enoyl-CoA hydratase / 3-hydroxybutyryl-CoA epimerase / enoyl-CoA isomerase: fadB.
20) 3-Oxooctanoyl-CoA <=> Hexanoyl-CoA + Acetyl-CoA. Hexanoyl-CoA + Acetyl-CoA <=> CoA + 3-Oxooctanoyl-CoA (R04747, EC 2.3.1.16). Catalysed by acetyl-CoA acyltransferase: fadA, fadI.
21) Hexanoyl-CoA => trans-Hex-2-enoyl-CoA. Hexanoyl-CoA + FAD <=> trans-Hex-2-enoyl-CoA + FADH2 (R04751, EC 1.3.99.-). Catalysed by acyl-CoA dehydrogenase: BZ20_1164.
22) trans-Hex-2-enoyl-CoA <=> (S)-Hydroxyhexanoyl-CoA. (S)-Hydroxyhexanoyl-CoA <=> trans-Hex-2-enoyl-CoA + H2O (R04749, EC 4.2.1.17). Catalysed by 3-hydroxyacyl-CoA dehydrogenase / enoyl-CoA hydratase / 3-hydroxybutyryl-CoA epimerase: fadJ; 3-hydroxyacyl-CoA dehydrogenase / enoyl-CoA hydratase / 3-hydroxybutyryl-CoA epimerase / enoyl-CoA isomerase: fadB.
23) (S)-Hydroxyhexanoyl-CoA <=> 3-Oxohexanoyl-CoA. (S)-Hydroxyhexanoyl-CoA + NAD+ <=> 3-Oxohexanoyl-CoA + NADH + H+ (R04748, EC 1.1.1.35). Catalysed by 3-hydroxyacyl-CoA dehydrogenase / enoyl-CoA hydratase / 3-hydroxybutyryl-CoA epimerase: fadJ; 3-hydroxyacyl-CoA dehydrogenase / enoyl-CoA hydratase / 3-hydroxybutyryl-CoA epimerase / enoyl-CoA isomerase: fadB.
24) 3-Oxohexanoyl-CoA <=> Butanoyl-CoA + Acetyl-CoA. Acetyl-CoA + Butanoyl-CoA <=> CoA + 3-Oxohexanoyl-CoA (R01177, EC 2.3.1.16). Catalysed by acetyl-CoA acyltransferase: fadA, fadI.
25) Butanoyl-CoA => Crotonoyl-CoA. Butanoyl-CoA + FAD <=> FADH2 + Crotonoyl-CoA (R01175, EC 1.3.99.-). Catalysed by acyl-CoA dehydrogenase: BZ20_1164.
26) Crotonoyl-CoA <=> (S)-3-Hydroxybutanoyl-CoA. (S)-3-Hydroxybutanoyl-CoA <=> Crotonoyl-CoA + H2O (R03026, EC 4.2.1.17). Catalysed by 3-hydroxyacyl-CoA dehydrogenase / enoyl-CoA hydratase / 3-hydroxybutyryl-CoA epimerase: fadJ; 3-hydroxyacyl-CoA dehydrogenase / enoyl-CoA hydratase / 3-hydroxybutyryl-CoA epimerase / enoyl-CoA isomerase: fadB.
27) (S)-3-Hydroxybutanoyl-CoA <=> Acetoacetyl-CoA. (S)-3-Hydroxybutanoyl-CoA + NAD+ <=> Acetoacetyl-CoA + NADH + H+ (R01975, EC 1.1.1.35). Catalysed by 3-hydroxyacyl-CoA dehydrogenase / enoyl-CoA hydratase / 3-hydroxybutyryl-CoA epimerase: fadJ; 3-hydroxyacyl-CoA dehydrogenase / enoyl-CoA hydratase / 3-hydroxybutyryl-CoA epimerase / enoyl-CoA isomerase: fadB.
28) Acetoacetyl-CoA <=> Acetyl-CoA. 2 Acetyl-CoA <=> CoA + Acetoacetyl-CoA (R00238, EC 2.3.1.16). Catalysed by acetyl-CoA acyltransferase: fadA, fadI.

Further reactions:
* Hexadecanoic acid <=> Palmitoyl-CoA. ATP + Hexadecanoic acid + CoA <=> AMP + Palmitoyl-CoA + Diphosphate (R01280, EC 6.2.1.3). Catalysed by long-chain-fatty-acid---CoA ligase: BZ20_1422, BZ20_54.
* (S)-3-Hydroxybutanoyl-CoA <=> (R)-3-Hydroxybutanoyl-CoA (R03276, EC 5.1.2.3). Catalysed by 3-hydroxyacyl-CoA dehydrogenase / enoyl-CoA hydratase / 3-hydroxybutyryl-CoA epimerase: fadJ; 3-hydroxyacyl-CoA dehydrogenase / enoyl-CoA hydratase / 3-hydroxybutyryl-CoA epimerase / enoyl-CoA isomerase: fadB.
* Acyl-carrier protein + Long-chain fatty acid <=> Long-chain acyl-[acyl-carrier protein]. ATP + Long-chain fatty acid + Acyl-carrier protein <=> AMP + Diphosphate + Long-chain acyl-[acyl-carrier protein] (R01406, EC 6.2.1.20). Catalysed by acyl-[acyl-carrier-protein]-phospholipid O-acyltransferase / long-chain-fatty-acid--[acyl-carrier-protein] ligase: BZ20_3120.
* cis,cis-3,6-Dodecadienoyl-CoA <=> trans,cis-Lauro-2,6-dienoyl-CoA (R04756, EC 5.3.3.8). Catalysed by 3-hydroxyacyl-CoA dehydrogenase / enoyl-CoA hydratase / 3-hydroxybutyryl-CoA epimerase / enoyl-CoA isomerase: fadB.
* Primary alcohol <=> Aldehyde. Primary alcohol + NAD+ <=> Aldehyde + NADH + H+ (R00623, EC 1.1.1.1). Catalysed by S-(hydroxymethyl)glutathione dehydrogenase / alcohol dehydrogenase: BZ20_447; acetaldehyde dehydrogenase / alcohol dehydrogenase: adhE (BZ20_6); alcohol dehydrogenase: fucO (BZ20_1730).

This pathway is Fatty acid degradation - Yersinia pseudotuberculosis EP2/+.
KEGG pathway ypr00071
Class: Metabolism > Lipid metabolism

Modules complete in this genome:
* beta-Oxidation, acyl-CoA synthesis (M00086)
* beta-Oxidation (M00087)
